One subsystem of AGORA2 Bacillus cereus BAG6X1 2, a genome-scale metabolic model of Bacillus cereus BAG6X1 2, version 2.01: 17 reactions and 32 genes.

1. 5aizc decarboxylase, EC 4.1.1.21
   5-amino-1-(5-phospho-D-ribosyl)imidazole-4-carboxylate + H+ => 5-amino-1-(5-phospho-D-ribosyl)imidazole + CO2  (cytosol)
   Genes: (IEQ_RS01135 and IEQ_RS01130) or IEQ_RS01135 or IEQ_RS01130

2. 5-Hydroxyisourate amidohydrolase
   5-Hydroxyisourate + H2O <=> 5-Hydroxy-2-oxo-4-ureido-2,5-dihydro-1H-imidazole-5-carboxylate + H+  (cytosol)
   Genes: WP_002123421.1 or WP_002121864.1 or IEQ_RS16440

3. adenosine hydrolase, EC 3.2.2.8
   Adenosine + H2O => Adenine + D-ribose  (cytosol)
   Genes: IEQ_RS14940 or IEQ_RS23430 or IEQ_RS08125 or WP_002124089.1 or IEQ_RS12285 or WP_002120112.1 or IEQ_RS09110

4. Purine-Nucleoside Phosphorylase (Deoxyadenosine), EC 2.4.2.1
   2-deoxyadenosine + phosphate <=> 2-Deoxy-D-ribose 1-phosphate + Adenine  (cytosol)
   Genes: (IEQ_RS17445 or IEQ_RS06410 or IEQ_RS24410) or (WP_001078443.1 or WP_000110707.1)

5. Purine-Nucleoside Phosphorylase (Deoxyguanosine), EC 2.4.2.1, 2.4.2.4
   Deoxyguanosine + phosphate <=> 2-Deoxy-D-ribose 1-phosphate + Guanine  (cytosol)
   Genes: (IEQ_RS24410 or IEQ_RS17445 or IEQ_RS06410) or (WP_001078443.1 or WP_000110707.1)

6. Purine-Nucleoside Phosphorylase (Deoxyinosine), EC 2.4.2.1, 2.4.2.4
   Deoxyinosine + phosphate <=> 2-Deoxy-D-ribose 1-phosphate + Hypoxanthine  (cytosol)
   Genes: (IEQ_RS06410 or IEQ_RS17445 or IEQ_RS24410) or (WP_000110707.1 or WP_001078443.1)

7. Purine-Nucleoside Phosphorylase (Inosine), EC 2.4.2.1, 2.4.2.15
   Inosine + phosphate <=> Hypoxanthine + alpha-D-Ribose 1-phosphate  (cytosol)
   Genes: (IEQ_RS24410 or IEQ_RS06410 or IEQ_RS17445) or (WP_001078443.1 or WP_000110707.1) or WP_002122746.1

8. Purine nucleoside:orthophosphate ribosyltransferase
   Nebularine + phosphate <=> Purine + alpha-D-Ribose 1-phosphate  (cytosol)
   Genes: WP_000110707.1 or WP_001078443.1

9. Purine-Nucleoside Phosphorylase (Guanosine), EC 2.4.2.1, 2.4.2.15
   Guanosine + phosphate <=> Guanine + alpha-D-Ribose 1-phosphate  (cytosol)
   Genes: (IEQ_RS24410 or IEQ_RS17445 or IEQ_RS06410) or (WP_000110707.1 or WP_001078443.1) or WP_002122746.1

10. Urate-3-ribonucleoside:orthophosphate D-ribosyltransferase
   phosphate + Urate-3-ribonucleoside <=> alpha-D-Ribose 1-phosphate + Urate  (cytosol)
   Genes: WP_002118293.1 or IEQ_RS17440 or WP_002122233.1 or IEQ_RS08145

11. Allantoate amidinohydrolase, EC 3.5.3.4
   allantoate + H2O <=> (-)-Ureidoglycolate + Urea  (cytosol)
   Genes: WP_002121459.1

12. Ureidoglycine aminohydrolase, EC 3.5.3.26
   H2O + Ureidoglycine <=> Ammonium + (-)-Ureidoglycolate  (cytosol)
   Genes: WP_002121199.1 or WP_002121183.1

13. 5-Nucleotidase (IMP), EC 3.1.3.5, 3.1.3.99
   H2O + IMP => Inosine + phosphate  (cytosol)
   Genes: IEQ_RS17515

14. 5-Ureido-4-imidazole carboxylate hydrolase
   5-Ureido-4-imidazole carboxylate + H2O + 2 H+ <=> 4-Amino-5-imidazolecarboxylic acid + CO2 + Ammonium  (cytosol)
   Genes: WP_002121183.1 or WP_002121199.1

15. xanthine phosphoribosyltransferase, EC 2.4.2.22, 2.4.2.8
   5-Phospho-alpha-D-ribose 1-diphosphate + Xanthine => Diphosphate + Xanthosine 5-phosphate  (cytosol)
   Genes: 1053195.3.1367.peg

16. Xanthine phosphoribosyltransferase, reversible, EC 2.4.2.22, 2.4.2.8
   Diphosphate + Xanthosine 5-phosphate <=> 5-Phospho-alpha-D-ribose 1-diphosphate + Xanthine  (cytosol)
   Genes: (IEQ_RS21085 or IEQ_RS25660) or (WP_002117779.1 or IEQ_RS06920)

17. Xanthine:Oxygen Oxidoreductase, EC 1.17.3.2
   H2O + O2 + Xanthine => Hydrogen peroxide + Urate  (cytosol)
   Genes: WP_002121349.1

Subsystem: Purine catabolism